A KEGG organism pathway
Organism: Demequina sediminis (Prokaryotes > Bacteria > Actinomycetota > Demequina)
Projected from a reference pathway through KEGG orthologs, so not all of it need apply to this organism.
Only part of this genome's gene assignments is listed here. (part 2 of 2)

## Further reactions
  3-Dehydroquinate <=> 3-Dehydroshikimate. 3-Dehydroquinate <=> 3-Dehydroshikimate + H2O (R03084, EC 4.2.1.10). Catalysed by 3-dehydroquinate dehydratase II: aroQ (GCM25873_07620).
  5-O-(1-Carboxyvinyl)-3-phosphoshikimate <=> Chorismate. 5-O-(1-Carboxyvinyl)-3-phosphoshikimate <=> Chorismate + Orthophosphate (R01714, EC 4.2.3.5). Catalysed by chorismate synthase: aroC (GCM25873_07560).
  Citrate <=> cis-Aconitate. Citrate <=> cis-Aconitate + H2O (R01325, EC 4.2.1.3). Catalysed by aconitate hydratase A / 2-methylisocitrate dehydratase: acnA (GCM25873_06790).
  cis-Aconitate <=> Isocitrate. Isocitrate <=> cis-Aconitate + H2O (R01900, EC 4.2.1.3). Catalysed by aconitate hydratase A / 2-methylisocitrate dehydratase: acnA.
  (S)-Malate <=> Oxaloacetate. (S)-Malate + NAD+ <=> Oxaloacetate + NADH + H+ (R00342, EC 1.1.1.37). Catalysed by malate dehydrogenase: mdh (GCM25873_27340).
  L-Serine <=> O-Acetyl-L-serine. L-Serine + Acetyl-CoA <=> O-Acetyl-L-serine + CoA (R00586, EC 2.3.1.30). Catalysed by serine O-acetyltransferase: GCM25873_14250.
  D-Glucose 1-phosphate <=> dTDP-glucose. dTTP + D-Glucose 1-phosphate <=> Diphosphate + dTDP-glucose (R02328, EC 2.7.7.24). Catalysed by glucose-1-phosphate thymidylyltransferase: rmlA (GCM25873_21150).
  delta-Carotene <=> alpha-Carotene (R06962, EC 5.5.1.19). Catalysed by lycopene beta-cyclase: GCM25873_17290.
  Phenylpyruvate <=> L-Phenylalanine. L-Phenylalanine + 2-Oxoglutarate <=> Phenylpyruvate + L-Glutamate (R00694, EC 2.6.1.1). Catalysed by aspartate aminotransferase: GCM25873_26050.
  trans,trans-Farnesyl diphosphate <=> di-trans,poly-cis-Undecaprenyl diphosphate. trans,trans-Farnesyl diphosphate + 8 Isopentenyl diphosphate <=> di-trans,poly-cis-Undecaprenyl diphosphate + 8 Diphosphate (R06447, EC 2.5.1.31). Catalysed by undecaprenyl diphosphate synthase: uppS_1 (GCM25873_04750).
  Ultra-long-chain mono-unsaturated trans-2-enoyl-[acyl-carrier protein] <=> Ultra-long-chain mono-unsaturated acyl-[acyl-carrier protein]. Ultra-long-chain mono-unsaturated acyl-[acyl-carrier protein] + NAD+ <=> Ultra-long-chain mono-unsaturated trans-2-enoyl-[acyl-carrier protein] + NADH + H+ (R13269, EC 1.3.1.118). Catalysed by meromycolic acid enoyl-[acyl-carrier protein] reductase: GCM25873_10170.
  Ultra-long-chain di-unsaturated trans-2-enoyl-[acyl-carrier protein] <=> Ultra-long-chain di-unsaturated acyl-[acyl-carrier protein]. Ultra-long-chain di-unsaturated acyl-[acyl-carrier protein] + NAD+ <=> Ultra-long-chain di-unsaturated trans-2-enoyl-[acyl-carrier protein] + NADH + H+ (R13273, EC 1.3.1.118). Catalysed by meromycolic acid enoyl-[acyl-carrier protein] reductase: GCM25873_10170.
  Acetate <=> Acetyl-CoA. ATP + Acetate + CoA <=> AMP + Diphosphate + Acetyl-CoA (R00235, EC 6.2.1.1). Catalysed by acetyl-CoA synthetase: acsA (GCM25873_18870).
  cis-beta-D-Glucosyl-2-hydroxycinnamate <=> cis-2-Hydroxycinnamate. cis-beta-D-Glucosyl-2-hydroxycinnamate + H2O <=> cis-2-Hydroxycinnamate + D-Glucose (R04998, EC 3.2.1.21). Catalysed by beta-glucosidase: bglX (GCM25873_03940), GCM25873_15510, GCM25873_15550; beta-glucosidase: GCM25873_01090.
  Malonyl-CoA <=> Dodecanoyl-[acyl-carrier protein]. Malonyl-CoA + Acetyl-CoA <=> Dodecanoyl-[acyl-carrier protein] (R11671). Catalysed by 3-oxoacyl-[acyl-carrier protein] reductase: fabG (GCM25873_08540).
  L-Aspartate <=> Oxaloacetate. L-Aspartate + 2-Oxoglutarate <=> Oxaloacetate + L-Glutamate (R00355, EC 2.6.1.1). Catalysed by aspartate aminotransferase: GCM25873_26050.
  Pyruvate <=> Acetyl-CoA. Pyruvate + CoA + NAD+ <=> Acetyl-CoA + CO2 + NADH + H+ (R00209, EC 1.2.1.104). Catalysed by pyruvate dehydrogenase E1 component: GCM25873_05220; dihydrolipoyl dehydrogenase: pdhD.
  L-Tyrosine <=> 3-(4-Hydroxyphenyl)pyruvate. L-Tyrosine + 2-Oxoglutarate <=> 3-(4-Hydroxyphenyl)pyruvate + L-Glutamate (R00734, EC 2.6.1.1). Catalysed by aspartate aminotransferase: GCM25873_26050.
  all-trans-Neurosporene <=> beta-Zeacarotene (R04801, EC 5.5.1.19). Catalysed by lycopene beta-cyclase: GCM25873_17290.
  Isopentenyl diphosphate + Geranyl diphosphate <=> 2-cis,6-trans-Farnesyl diphosphate. Geranyl diphosphate + Isopentenyl diphosphate <=> 2-cis,6-trans-Farnesyl diphosphate + Diphosphate (R08528, EC 2.5.1.68). Catalysed by short-chain Z-isoprenyl diphosphate synthase: uppS_2 (GCM25873_16520).
  2-Oxoglutarate <=> Succinyl-CoA. 2-Oxoglutarate + CoA + NAD+ <=> Succinyl-CoA + CO2 + NADH + H+ (R08549, EC 1.2.1.105). Catalysed by dihydrolipoyl dehydrogenase: pdhD.
  L-Glutamate <=> 2-Oxoglutarate. 2 L-Glutamate + NADP+ <=> L-Glutamine + 2-Oxoglutarate + NADPH + H+ (R00114, EC 1.4.1.13). Catalysed by glutamate synthase (NADPH) large chain: GCM25873_09680; glutamate synthase (NADPH) small chain: gltD (GCM25873_09660).
  L-Glutamate <=> L-Glutamyl 5-phosphate. ATP + L-Glutamate <=> ADP + L-Glutamyl 5-phosphate (R00239, EC 2.7.2.11). Catalysed by glutamate 5-kinase: proB (GCM25873_03390).
  L-Glutamate <=> N-Acetyl-L-glutamate. Acetyl-CoA + L-Glutamate <=> CoA + N-Acetyl-L-glutamate (R00259, EC 2.3.1.1). Catalysed by glutamate N-acetyltransferase / amino-acid N-acetyltransferase: argJ (GCM25873_10660).
  N-Acetyl-L-glutamate <=> N-Acetyl-L-glutamate 5-phosphate. ATP + N-Acetyl-L-glutamate <=> ADP + N-Acetyl-L-glutamate 5-phosphate (R02649, EC 2.7.2.8). Catalysed by acetylglutamate kinase: argB (GCM25873_10650).
  3-Phospho-D-glycerate <=> 3-Phospho-D-glyceroyl phosphate. ATP + 3-Phospho-D-glycerate <=> ADP + 3-Phospho-D-glyceroyl phosphate (R01512, EC 2.7.2.3). Catalysed by phosphoglycerate kinase: pgk (GCM25873_09380).
  3-Phospho-D-glycerate <=> 3-Phosphonooxypyruvate. 3-Phospho-D-glycerate + NAD+ <=> 3-Phosphonooxypyruvate + NADH + H+ (R01513, EC 1.1.1.95). Catalysed by D-3-phosphoglycerate dehydrogenase / 2-oxoglutarate reductase: serA (GCM25873_11660).
  L-Serine <=> O-Phospho-L-serine. O-Phospho-L-serine + H2O <=> L-Serine + Orthophosphate (R00582, EC 3.1.3.3). Catalysed by phosphoserine phosphatase: GCM25873_03450.
  O-Phospho-L-serine <=> 3-Phosphonooxypyruvate. O-Phospho-L-serine + 2-Oxoglutarate <=> 3-Phosphonooxypyruvate + L-Glutamate (R04173, EC 2.6.1.52). Catalysed by phosphoserine aminotransferase: serC (GCM25873_17360).
  2-(2'-Methylthio)ethylmalic acid <=> 3-(2'-Methylthio)ethylmalic acid (R08620, EC 4.2.1.170). Catalysed by 3-isopropylmalate/(R)-2-methylmalate dehydratase large subunit: leuC.
  2-Oxo-5-methylthiopentanoic acid <=> Homomethionine. 2-Oxo-5-methylthiopentanoic acid + L-Amino acid <=> Homomethionine + 2-Oxo acid (R08622, EC 2.6.1.-). Catalysed by branched-chain amino acid aminotransferase: ilvE_1.
  L-Homocysteine <=> L-Methionine. 5-Methyltetrahydropteroyltri-L-glutamate + L-Homocysteine <=> Tetrahydropteroyltri-L-glutamate + L-Methionine (R04405, EC 2.1.1.14). Catalysed by 5-methyltetrahydropteroyltriglutamate--homocysteine methyltransferase: GCM25873_20860.
  2-Phospho-D-glycerate <=> Phosphoenolpyruvate. 2-Phospho-D-glycerate <=> Phosphoenolpyruvate + H2O (R00658, EC 4.2.1.11). Catalysed by enolase 1/2/3: eno (GCM25873_16710).
  2-Phospho-D-glycerate <=> 3-Phospho-D-glycerate (R01518, EC 5.4.2.11). Catalysed by 2,3-bisphosphoglycerate-dependent phosphoglycerate mutase: gpm (GCM25873_17680).
  Ammonia <=> L-Glutamine. L-Glutamine + H2O <=> L-Glutamate + Ammonia (R00256, EC 3.5.1.2, 6.3.5.5). Catalysed by glutaminase: glsA (GCM25873_08570); carbamoyl-phosphate synthase large subunit: carB; carbamoyl-phosphate synthase small subunit: carA; phosphoribosylformylglycinamidine synthase subunit PurQ / glutaminase: purQ (GCM25873_20140).
  Acarbose <=> Acarbose 7IV-phosphate. ATP + Acarbose <=> ADP + Acarbose 7IV-phosphate (R11184, EC 2.7.1.187). Catalysed by acarbose 7IV-phosphotransferase: rbsK (GCM25873_05640).
  L-Proline <=> (S)-1-Pyrroline-5-carboxylate. L-Proline + NAD+ <=> (S)-1-Pyrroline-5-carboxylate + NADH + H+ (R01248, EC 1.5.1.2). Catalysed by pyrroline-5-carboxylate reductase: proC (GCM25873_23370).
  L-Proline <=> (S)-1-Pyrroline-5-carboxylate. L-Proline + NADP+ <=> (S)-1-Pyrroline-5-carboxylate + NADPH + H+ (R01251, EC 1.5.1.2). Catalysed by pyrroline-5-carboxylate reductase: proC.
  Links sn-Glycerol 3-phosphate and Glycerol. sn-Glycerol 3-phosphate + H2O <=> Glycerol + Orthophosphate (R00841, EC 3.1.3.21). Catalysed by glycerol-1-phosphatase: GCM25873_10480.
  ADP <=> ATP. ATP + NDP <=> ADP + Nucleoside triphosphate (R00331, EC 2.7.4.6). Catalysed by nucleoside-diphosphate kinase: ndk (GCM25873_12730).
  L-Glutamate 5-semialdehyde <=> L-Glutamyl 5-phosphate. L-Glutamate 5-semialdehyde + Orthophosphate + NADP+ <=> L-Glutamyl 5-phosphate + NADPH + H+ (R03313, EC 1.2.1.41). Catalysed by glutamate-5-semialdehyde dehydrogenase: proA (GCM25873_03400).
  N-Acetyl-L-glutamate 5-semialdehyde <=> N-Acetyl-L-glutamate 5-phosphate. N-Acetyl-L-glutamate 5-semialdehyde + Orthophosphate + NADP+ <=> N-Acetyl-L-glutamate 5-phosphate + NADPH + H+ (R03443, EC 1.2.1.38). Catalysed by N-acetyl-gamma-glutamyl-phosphate reductase: argC (GCM25873_10670).
  L-Ornithine <=> L-Proline. L-Ornithine <=> L-Proline + Ammonia (R00671, EC 4.3.1.12). Catalysed by ornithine cyclodeaminase: ocd1 (GCM25873_17060).
  sn-Glycerol 3-phosphate <=> Glycerone phosphate. sn-Glycerol 3-phosphate + NAD+ <=> Glycerone phosphate + NADH + H+ (R00842, EC 1.1.1.94). Catalysed by glycerol-3-phosphate dehydrogenase (NAD(P)+): gpsA (GCM25873_02990).
  sn-Glycerol 3-phosphate <=> Glycerone phosphate. sn-Glycerol 3-phosphate + NADP+ <=> Glycerone phosphate + NADPH + H+ (R00844, EC 1.1.1.94). Catalysed by glycerol-3-phosphate dehydrogenase (NAD(P)+): gpsA.
  D-Ribulose 5-phosphate <=> D-Xylulose 5-phosphate (R01529, EC 5.1.3.1). Catalysed by ribulose-phosphate 3-epimerase: rpe (GCM25873_07960).
  D-Fructose 6-phosphate <=> D-Fructose 1,6-bisphosphate. ATP + D-Fructose 6-phosphate <=> ADP + D-Fructose 1,6-bisphosphate (R00756, EC 2.7.1.11). Catalysed by ATP-dependent phosphofructokinase / diphosphate-dependent phosphofructokinase: pfkA (GCM25873_09530).
  D-Fructose 1,6-bisphosphate <=> Glycerone phosphate + D-Glyceraldehyde 3-phosphate (R01068, EC 4.1.2.13). Catalysed by fructose-bisphosphate aldolase, class II: fba (GCM25873_20250).
  D-Glyceraldehyde 3-phosphate <=> Glycerone phosphate (R01015, EC 5.3.1.1). Catalysed by triosephosphate isomerase (TIM): tpiA (GCM25873_09370).
  D-Glyceraldehyde 3-phosphate <=> 3-Phospho-D-glyceroyl phosphate. D-Glyceraldehyde 3-phosphate + Orthophosphate + NAD+ <=> 3-Phospho-D-glyceroyl phosphate + NADH + H+ (R01061, EC 1.2.1.12). Catalysed by glyceraldehyde 3-phosphate dehydrogenase (phosphorylating): GCM25873_09390.
  D-Glyceraldehyde 3-phosphate + D-Fructose 6-phosphate <=> D-Erythrose 4-phosphate + D-Xylulose 5-phosphate. D-Fructose 6-phosphate + D-Glyceraldehyde 3-phosphate <=> D-Erythrose 4-phosphate + D-Xylulose 5-phosphate (R01067, EC 2.2.1.1). Catalysed by transketolase: tktA (GCM25873_09310).
  D-Glyceraldehyde 3-phosphate + Sedoheptulose 7-phosphate <=> D-Xylulose 5-phosphate + D-Ribose 5-phosphate. Sedoheptulose 7-phosphate + D-Glyceraldehyde 3-phosphate <=> D-Ribose 5-phosphate + D-Xylulose 5-phosphate (R01641, EC 2.2.1.1). Catalysed by transketolase: tktA.
  D-Ribose 5-phosphate <=> 5-Phospho-alpha-D-ribose 1-diphosphate. ATP + D-Ribose 5-phosphate <=> AMP + 5-Phospho-alpha-D-ribose 1-diphosphate (R01049, EC 2.7.6.1). Catalysed by ribose-phosphate pyrophosphokinase: prs (GCM25873_16920).
  D-Fructose 6-phosphate <=> D-Fructose 1,6-bisphosphate. Diphosphate + D-Fructose 6-phosphate <=> Orthophosphate + D-Fructose 1,6-bisphosphate (R00764, EC 2.7.1.90). Catalysed by diphosphate-dependent phosphofructokinase: pfp (GCM25873_06320); ATP-dependent phosphofructokinase / diphosphate-dependent phosphofructokinase: pfkA.
  L-2-Aminoadipate <=> 2-Oxoadipate. L-2-Aminoadipate + 2-Oxoglutarate <=> 2-Oxoadipate + L-Glutamate (R01939, EC 2.6.1.39). Catalysed by 2-aminoadipate transaminase: avtA.
  2-Oxoadipate <=> Glutaryl-CoA. 2-Oxoadipate + CoA + NAD+ <=> Glutaryl-CoA + CO2 + NADH + H+ (R01933, EC 1.2.1.-). Catalysed by dihydrolipoyl dehydrogenase: pdhD.
  Indole <=> L-Tryptophan. L-Serine + Indole <=> L-Tryptophan + H2O (R00674, EC 4.2.1.20). Catalysed by tryptophan synthase alpha chain: trpA; tryptophan synthase beta chain: trpB.
  L-Arginine <=> L-Citrulline. L-Arginine + H2O <=> L-Citrulline + Ammonia (R00552, EC 3.5.3.6). Catalysed by arginine deiminase: GCM25873_13820.
  Isocitrate <=> Oxalosuccinate. Isocitrate + NADP+ <=> Oxalosuccinate + NADPH + H+ (R01899, EC 1.1.1.42). Catalysed by isocitrate dehydrogenase: icd (GCM25873_27330).
  Oxalosuccinate <=> 2-Oxoglutarate. Oxalosuccinate <=> 2-Oxoglutarate + CO2 (R00268, EC 1.1.1.42). Catalysed by isocitrate dehydrogenase: icd.
  (S)-Malate <=> Fumarate. (S)-Malate <=> Fumarate + H2O (R01082, EC 4.2.1.2). Catalysed by fumarate hydratase, class II: fumC (GCM25873_16360).
  alpha-D-Glucose 6-phosphate <=> beta-D-Glucose 6-phosphate (R02739, EC 5.3.1.9). Catalysed by glucose-6-phosphate isomerase: pgi (GCM25873_01590).
  beta-D-Glucose 6-phosphate <=> D-Glucono-1,5-lactone 6-phosphate. beta-D-Glucose 6-phosphate + NADP+ <=> D-Glucono-1,5-lactone 6-phosphate + NADPH + H+ (R02736, EC 1.1.1.363, 1.1.1.49). Catalysed by glucose-6-phosphate 1-dehydrogenase: zwf (GCM25873_09320).
  D-Glucono-1,5-lactone 6-phosphate <=> 6-Phospho-D-gluconate. D-Glucono-1,5-lactone 6-phosphate + H2O <=> 6-Phospho-D-gluconate (R02035, EC 3.1.1.31). Catalysed by 6-phosphogluconolactonase: pgl (GCM25873_09340).
  6-Phospho-D-gluconate <=> D-Ribulose 5-phosphate. 6-Phospho-D-gluconate + NADP+ <=> D-Ribulose 5-phosphate + CO2 + NADPH + H+ (R01528, EC 1.1.1.44). Catalysed by 6-phosphogluconate dehydrogenase: GCM25873_06830.
  6-Phospho-D-gluconate <=> D-Ribulose 5-phosphate. 6-Phospho-D-gluconate + NAD+ <=> D-Ribulose 5-phosphate + CO2 + NADH + H+ (R10221, EC 1.1.1.343). Catalysed by 6-phosphogluconate dehydrogenase: GCM25873_06830.
  beta-D-Glucose 6-phosphate <=> D-Glucono-1,5-lactone 6-phosphate. beta-D-Glucose 6-phosphate + NAD+ <=> D-Glucono-1,5-lactone 6-phosphate + NADH + H+ (R10907, EC 1.1.1.363). Catalysed by glucose-6-phosphate 1-dehydrogenase: zwf.
  alpha-D-Glucose 6-phosphate <=> beta-D-Fructose 6-phosphate (R02740, EC 5.3.1.9). Catalysed by glucose-6-phosphate isomerase: pgi.
  alpha-D-Glucose 6-phosphate <=> D-Fructose 6-phosphate (R13199, EC 5.3.1.9). Catalysed by glucose-6-phosphate isomerase: pgi.
  D-Glucose 6-phosphate <=> D-Fructose 6-phosphate (R00771, EC 5.3.1.9). Catalysed by glucose-6-phosphate isomerase: pgi.
  D-Glucose 6-phosphate <=> 1D-myo-Inositol 3-phosphate (R07324, EC 5.5.1.4). Catalysed by myo-inositol-1-phosphate synthase: GCM25873_22220.
  1D-myo-Inositol 3-phosphate <=> myo-Inositol. 1D-myo-Inositol 3-phosphate + H2O <=> myo-Inositol + Orthophosphate (R01187, EC 3.1.3.25). Catalysed by myo-inositol-1(or 4)-monophosphatase: suhB (GCM25873_06700).
  Starch <=> D-Glucose 1-phosphate. Starch + Orthophosphate <=> Amylose + D-Glucose 1-phosphate (R02111, EC 2.4.1.1). Catalysed by 4-alpha-glucanotransferase: malQ (GCM25873_14480).
  alpha,alpha-Trehalose <=> D-Glucose. alpha,alpha-Trehalose + Orthophosphate <=> D-Glucose + beta-D-Glucose 1-phosphate (R02727, EC 2.4.1.64). Catalysed by alpha,alpha-trehalose phosphorylase: GCM25873_16840.
  L-Homoserine <=> O-Succinyl-L-homoserine. Succinyl-CoA + L-Homoserine <=> CoA + O-Succinyl-L-homoserine (R01777, EC 2.3.1.46). Catalysed by homoserine O-acetyltransferase/O-succinyltransferase: metX_1 (GCM25873_17960), metX_2 (GCM25873_17990).
  Succinate <=> Succinyl-CoA. ATP + Succinate + CoA <=> ADP + Orthophosphate + Succinyl-CoA (R00405, EC 6.2.1.5). Catalysed by succinyl-CoA synthetase beta subunit: sucC (GCM25873_27160).
  Fe-coproporphyrin III <=> Coproporphyrin III. Fe-coproporphyrin III + 2 H+ <=> Coproporphyrin III + Fe2+ (R11329, EC 4.99.1.9). Catalysed by protoporphyrin/coproporphyrin ferrochelatase: hemH.
  Aminofructose 6-phosphate <=> Iminoerythrose 4-phosphate. Aminofructose 6-phosphate + D-Ribose 5-phosphate <=> Iminoerythrose 4-phosphate + Sedoheptulose 7-phosphate (R06590, EC 2.2.1.1). Catalysed by transketolase: tktA.
  AMP <=> ADP. ATP + AMP <=> 2 ADP (R00127, EC 2.7.4.3). Catalysed by adenylate kinase: adk (GCM25873_26450).
  IMP <=> 1-(5'-Phosphoribosyl)-5-formamido-4-imidazolecarboxamide. IMP + H2O <=> 1-(5'-Phosphoribosyl)-5-formamido-4-imidazolecarboxamide (R01127, EC 3.5.4.10). Catalysed by phosphoribosylaminoimidazolecarboxamide formyltransferase / IMP cyclohydrolase: purH (GCM25873_27300).
  Xanthosine <=> Xanthine. Xanthosine + Orthophosphate <=> Xanthine + alpha-D-Ribose 1-phosphate (R02297, EC 2.4.2.1). Catalysed by purine-nucleoside phosphorylase: GCM25873_15670; purine-nucleoside phosphorylase: deoD (GCM25873_08420).
  Sulfate <=> Adenylyl sulfate. ATP + Sulfate <=> Diphosphate + Adenylyl sulfate (R00529, EC 2.7.7.4). Catalysed by sulfate adenylyltransferase subunit 1: cysN (GCM25873_25660).
  (S)-Lactate <=> Pyruvate. (S)-Lactate + NAD+ <=> Pyruvate + NADH + H+ (R00703, EC 1.1.1.27). Catalysed by L-lactate dehydrogenase: ldh (GCM25873_27140).
  Ethanol <=> Acetaldehyde. Ethanol + NAD+ <=> Acetaldehyde + NADH + H+ (R00754, EC 1.1.1.1). Catalysed by alcohol dehydrogenase, propanol-preferring: adh (GCM25873_03570).
  5-Phosphoribosylamine <=> 5-Phospho-alpha-D-ribose 1-diphosphate. 5-Phosphoribosylamine + Diphosphate + L-Glutamate <=> L-Glutamine + 5-Phospho-alpha-D-ribose 1-diphosphate + H2O (R01072, EC 2.4.2.14). Catalysed by amidophosphoribosyltransferase: purF (GCM25873_19540).
  L-Leucine <=> 4-Methyl-2-oxopentanoate. L-Leucine + 2-Oxoglutarate <=> 4-Methyl-2-oxopentanoate + L-Glutamate (R01090, EC 2.6.1.42). Catalysed by branched-chain amino acid aminotransferase: ilvE_1.
  Apo-[acyl-carrier protein] <=> Acyl-carrier protein. CoA + Apo-[acyl-carrier protein] <=> Adenosine 3',5'-bisphosphate + Acyl-carrier protein (R01625, EC 2.7.8.7). Catalysed by holo-[acyl-carrier protein] synthase: acpS (GCM25873_26640).
  N-Acetylornithine <=> N-Acetyl-L-glutamate 5-semialdehyde. N-Acetylornithine + 2-Oxoglutarate <=> N-Acetyl-L-glutamate 5-semialdehyde + L-Glutamate (R02283, EC 2.6.1.11). Catalysed by acetylornithine/N-succinyldiaminopimelate aminotransferase: argD_1 (GCM25873_10640).
  Prunasin <=> Mandelonitrile. Prunasin + H2O <=> Mandelonitrile + D-Glucose (R02558, EC 3.2.1.21). Catalysed by beta-glucosidase: bglX, GCM25873_15510, GCM25873_15550; beta-glucosidase: GCM25873_01090.
  Prunasin <=> Amygdalin. Prunasin + D-Glucose <=> Amygdalin + H2O (R02985, EC 3.2.1.21). Catalysed by beta-glucosidase: bglX, GCM25873_15510, GCM25873_15550; beta-glucosidase: GCM25873_01090.
  5-Phosphoribosylamine <=> 5'-Phosphoribosylglycinamide. ATP + 5-Phosphoribosylamine + Glycine <=> ADP + Orthophosphate + 5'-Phosphoribosylglycinamide (R04144, EC 6.3.4.13). Catalysed by phosphoribosylamine---glycine ligase: GCM25873_20200.
  5'-Phosphoribosylglycinamide <=> 5'-Phosphoribosyl-N-formylglycinamide. 10-Formyltetrahydrofolate + 5'-Phosphoribosylglycinamide <=> Tetrahydrofolate + 5'-Phosphoribosyl-N-formylglycinamide (R04325, EC 2.1.2.2). Catalysed by phosphoribosylglycinamide formyltransferase 1: purN (GCM25873_27290).
  5'-Phosphoribosyl-N-formylglycinamide <=> 2-(Formamido)-N1-(5'-phosphoribosyl)acetamidine. ATP + 5'-Phosphoribosyl-N-formylglycinamide + L-Glutamine + H2O <=> ADP + Orthophosphate + 2-(Formamido)-N1-(5'-phosphoribosyl)acetamidine + L-Glutamate (R04463, EC 6.3.5.3). Catalysed by phosphoribosylformylglycinamidine synthase subunit PurQ / glutaminase: purQ; phosphoribosylformylglycinamidine synthase subunit PurL: purL (GCM25873_19680).
  2-(Formamido)-N1-(5'-phosphoribosyl)acetamidine <=> Aminoimidazole ribotide. ATP + 2-(Formamido)-N1-(5'-phosphoribosyl)acetamidine <=> ADP + Orthophosphate + Aminoimidazole ribotide (R04208, EC 6.3.3.1). Catalysed by phosphoribosylformylglycinamidine cyclo-ligase: purM (GCM25873_19520).
  Aminoimidazole ribotide <=> 5-Carboxyamino-1-(5-phospho-D-ribosyl)imidazole. ATP + Aminoimidazole ribotide + HCO3- <=> ADP + Orthophosphate + 5-Carboxyamino-1-(5-phospho-D-ribosyl)imidazole (R07404, EC 6.3.4.18). Catalysed by 5-(carboxyamino)imidazole ribonucleotide synthase: purK_1 (GCM25873_00100), purK_2 (GCM25873_27880).
  1-(5-Phospho-D-ribosyl)-5-amino-4-imidazolecarboxylate <=> 1-(5'-Phosphoribosyl)-5-amino-4-(N-succinocarboxamide)-imidazole. ATP + 1-(5-Phospho-D-ribosyl)-5-amino-4-imidazolecarboxylate + L-Aspartate <=> ADP + Orthophosphate + 1-(5'-Phosphoribosyl)-5-amino-4-(N-succinocarboxamide)-imidazole (R04591, EC 6.3.2.6). Catalysed by phosphoribosylaminoimidazole-succinocarboxamide synthase: purC (GCM25873_20190).
  1-(5'-Phosphoribosyl)-5-amino-4-imidazolecarboxamide <=> 1-(5'-Phosphoribosyl)-5-formamido-4-imidazolecarboxamide. 10-Formyltetrahydrofolate + 1-(5'-Phosphoribosyl)-5-amino-4-imidazolecarboxamide <=> Tetrahydrofolate + 1-(5'-Phosphoribosyl)-5-formamido-4-imidazolecarboxamide (R04560, EC 2.1.2.3). Catalysed by phosphoribosylaminoimidazolecarboxamide formyltransferase / IMP cyclohydrolase: purH.
  5'-Phosphoribosylglycinamide <=> 5'-Phosphoribosyl-N-formylglycinamide. Formate + ATP + 5'-Phosphoribosylglycinamide <=> ADP + Orthophosphate + 5'-Phosphoribosyl-N-formylglycinamide (R06974, EC 6.3.1.21). Catalysed by phosphoribosylglycinamide formyltransferase 2: purT (GCM25873_20270).
  Links Very-long-chain acyl-[acyl-carrier protein] and Very-long-chain trans-2-enoyl-[acyl-carrier protein]. Very-long-chain acyl-[acyl-carrier protein] + NAD+ <=> Very-long-chain trans-2-enoyl-[acyl-carrier protein] + NADH + H+ (R13265, EC 1.3.1.118). Catalysed by meromycolic acid enoyl-[acyl-carrier protein] reductase: GCM25873_10170.
  (S)-3-Methyl-2-oxopentanoic acid + Enzyme N6-(lipoyl)lysine <=> [Dihydrolipoyllysine-residue (2-methylpropanoyl)transferase] S-(2-methylbutanoyl)dihydrolipoyllysine + CO2 (R04225, EC 1.2.4.4). Catalysed by 2-oxoisovalerate dehydrogenase E1 component subunit beta: GCM25873_22580.
  Enzyme N6-(dihydrolipoyl)lysine + NAD+ <=> Enzyme N6-(lipoyl)lysine + NADH + H+ (R07618, EC 1.8.1.4). Catalysed by dihydrolipoyl dehydrogenase: pdhD.
  Long-chain acyl-[acyl-carrier protein] + NAD+ <=> Long-chain trans-2-enoyl-[acyl-carrier protein] + NADH + H+ (R13261, EC 1.3.1.118). Catalysed by meromycolic acid enoyl-[acyl-carrier protein] reductase: GCM25873_10170.

The pathway described above: Biosynthesis of secondary metabolites - Demequina sediminis
KEGG pathway dss01110

## Modules complete in this genome
  Valine/isoleucine biosynthesis, pyruvate => valine / 2-oxobutanoate => isoleucine (M00019)
  Cysteine biosynthesis, serine => cysteine (M00021)
  Histidine biosynthesis, PRPP => histidine (M00026)
  Leucine biosynthesis, 2-oxoisovalerate => 2-oxoisocaproate (M00432)

## Related pathways
  Glycolysis / Gluconeogenesis; Citrate cycle (TCA cycle); Pentose phosphate pathway; Ascorbate and aldarate metabolism; Ubiquinone and other terpenoid-quinone biosynthesis; Arginine biosynthesis; Purine metabolism; Alanine, aspartate and glutamate metabolism; Glycine, serine and threonine metabolism; Monobactam biosynthesis; Cysteine and methionine metabolism; Valine, leucine and isoleucine degradation; Valine, leucine and isoleucine biosynthesis; Lysine biosynthesis; Carbapenem biosynthesis; Histidine metabolism; Tryptophan metabolism; Phenylalanine, tyrosine and tryptophan biosynthesis; Novobiocin biosynthesis; Cyanoamino acid metabolism; Starch and sucrose metabolism; Streptomycin biosynthesis; Polyketide sugar unit biosynthesis; Acarbose and validamycin biosynthesis; Glycerophospholipid metabolism; alpha-Linolenic acid metabolism; Glyoxylate and dicarboxylate metabolism; Butanoate metabolism; Riboflavin metabolism; Pantothenate and CoA biosynthesis; Porphyrin metabolism; Terpenoid backbone biosynthesis; Carotenoid biosynthesis; Biosynthesis of various antibiotics; Biosynthesis of various plant secondary metabolites
